One subsystem of Path2Models BMID000000142371, a genome-scale metabolic model of Pseudomonas stutzeri DSM 10701: 1 reaction and 1 gene.
The model assigns no subsystems; reactions are grouped by the KEGG pathway of their KEGG reaction, so a group may be only a fragment of its pathway. Arrows are two-way because the pipeline did not curate directions.

1. (1S,2R)-1-C-(indol-3-yl)glycerol 3-phosphate D-glyceraldehyde-3-phosphate-lyase, EC 4.1.2.8, 4.2.1.20
   indole + D-glyceraldehyde 3-phosphate ⇌ (1S,2R)-1-C-(indol-3-yl)glycerol 3-phosphate(2-)  (intracellular)
   Genes: PSJM300_18995

Subsystem: Benzoxazinoid biosynthesis